Propanoate metabolism in Methanococcus vannielii (strain SB / ATCC 35089 / DSM 1224)
Subsystem of Path2Models BMID000000140607, a genome-scale metabolic model of Methanococcus vannielii (strain SB / ATCC 35089 / DSM 1224). It holds 4 reactions and 7 genes.
The model assigns no subsystems; reactions are grouped by the KEGG pathway of their KEGG reaction, so a group may be only a fragment of its pathway. Arrows are two-way because the pipeline did not curate directions.

reaction | equation | compartment | EC | gene rule | PMID
Acetyl-CoA:acetyl-CoA C-acetyltransferase | CoA + acetoacetyl-CoA(4-) <-> 2 acetyl-CoA(4-) | intracellular | 2.3.1.16, 2.3.1.9 | MEVAN_RS02685 | -
2-oxobutanoate:ferredoxin 2-oxidoreductase (CoA-propanoylating) | 2 H(+) + CO(2) + 2 reduced ferredoxin + propionyl-CoA(4-) <-> CoA + 2-oxobutanoate + 2 oxidized ferredoxin | intracellular | 1.2.7.1, 1.2.7.2 | porB or porA or porD or MEVAN_RS04160 | -
Succinate:CoA ligase (ADP-forming) | ADP + phosphate + succinyl-CoA(5-) <-> CoA + succinate(2-) + ATP | intracellular | 6.2.1.4, 6.2.1.5 | sucD or sucC | -
Succinate:CoA ligase (GDP-forming) | H(+) + CoA + succinate(2-) + GTP <-> GDP(2-) + phosphate + succinyl-CoA(5-) | intracellular | 6.2.1.4 | sucD or sucC | -